Retinol metabolism in Salmonella gallinarum (strain 287/91 / NCTC 13346)
Subsystem of Path2Models BMID000000140670, a genome-scale metabolic model of Salmonella gallinarum (strain 287/91 / NCTC 13346). It holds 2 reactions and 2 genes.
The model assigns no subsystems; reactions are grouped by the KEGG pathway of their KEGG reaction, so a group may be only a fragment of its pathway. Arrows are two-way because the pipeline did not curate directions.

- H(+) + NADH(2-) + retinal <-> all-trans-retinol + NAD(+) in the intracellular. retinol:NAD+ oxidoreductase (EC 1.1.1.1, 1.1.1.105), encoded by SG1492 or SG1560. KEGG R02124.
- H(+) + retinal + NADPH <-> all-trans-retinol + NADP(+) in the intracellular. retinol: NADP+ oxidoreductase (EC 1.1.1.-, 1.1.1.105, 1.1.1.300), encoded by SG1492 or SG1560. KEGG R08379.